Reactions with no subsystem in an organism or community that the file does not name (part 164 of 174)
Subsystem of irreversible_cochliobolus_maize_leaf_community (niazchebuet/mazie_CH), a genome-scale metabolic model of an organism or community that the file does not name. It holds 3767 reactions and 3447 genes.

3535. nitric-oxide ferricytochrome-c2 oxidoreductase (rev) (R00784[c]_REV)
   H+ + Nitrite + Ferrocytochrome C2 -> H2O + Ferricytochrome C2 + Nitric Oxide  (cytosol)
   Genes: GRMZM2G031117

3536. Phosphoprotein phosphohydrolase (fwd) (R00164[c]_FWD)
   Phosphoprotein + H2O -> Protein + Orthophosphate  (cytosol)
   Genes: GRMZM2G104076 or GRMZM2G091061 or GRMZM2G104076 or GRMZM2G019812 or GRMZM2G104076 or GRMZM2G047376 or GRMZM2G104076 or GRMZM2G544441 or GRMZM2G104076 or AC233870.1_FG001 or GRMZM2G104076 or GRMZM2G158734 or GRMZM2G104076 or GRMZM2G114172 or GRMZM2G104076 or GRMZM2G420926 or GRMZM2G104076 or GRMZM2G382077 or GRMZM2G104076 or GRMZM2G016930 or GRMZM2G104076 or GRMZM2G041822 or GRMZM2G104076 or GRMZM2G133464 or GRMZM2G104076 or GRMZM2G038195 or GRMZM2G104076 or GRMZM2G119546 or GRMZM2G104076 or GRMZM2G108355 or GRMZM2G104076 or GRMZM2G180691 or GRMZM2G104076 or GRMZM2G109496 or GRMZM2G104076 or GRMZM2G170798 or GRMZM2G091061 or GRMZM2G019812 or GRMZM2G091061 or GRMZM2G047376 or GRMZM2G091061 or GRMZM2G544441 or GRMZM2G091061 or AC233870.1_FG001 or GRMZM2G091061 or GRMZM2G158734 or GRMZM2G091061 or GRMZM2G114172 or GRMZM2G091061 or GRMZM2G420926 or GRMZM2G091061 or GRMZM2G382077 or GRMZM2G091061 or GRMZM2G016930 or GRMZM2G091061 or GRMZM2G041822 or GRMZM2G091061 or GRMZM2G133464 or GRMZM2G091061 or GRMZM2G038195 or GRMZM2G091061 or GRMZM2G119546 or GRMZM2G091061 or GRMZM2G108355 or GRMZM2G091061 or GRMZM2G180691 or GRMZM2G091061 or GRMZM2G109496 or GRMZM2G091061 or GRMZM2G170798 or GRMZM2G019812 or GRMZM2G047376 or GRMZM2G019812 or GRMZM2G544441 or GRMZM2G019812 or AC233870.1_FG001 or GRMZM2G019812 or GRMZM2G158734 or GRMZM2G019812 or GRMZM2G114172 or GRMZM2G019812 or GRMZM2G420926 or GRMZM2G019812 or GRMZM2G382077 or GRMZM2G019812 or GRMZM2G016930 or GRMZM2G019812 or GRMZM2G041822 or GRMZM2G019812 or GRMZM2G133464 or GRMZM2G019812 or GRMZM2G038195 or GRMZM2G019812 or GRMZM2G119546 or GRMZM2G019812 or GRMZM2G108355 or GRMZM2G019812 or GRMZM2G180691 or GRMZM2G019812 or GRMZM2G109496 or GRMZM2G019812 or GRMZM2G170798 or GRMZM2G047376 or GRMZM2G544441 or GRMZM2G047376 or AC233870.1_FG001 or GRMZM2G047376 or GRMZM2G158734 or GRMZM2G047376 or GRMZM2G114172 or GRMZM2G047376 or GRMZM2G420926 or GRMZM2G047376 or GRMZM2G382077 or GRMZM2G047376 or GRMZM2G016930 or GRMZM2G047376 or GRMZM2G041822 or GRMZM2G047376 or GRMZM2G133464 or GRMZM2G047376 or GRMZM2G038195 or GRMZM2G047376 or GRMZM2G119546 or GRMZM2G047376 or GRMZM2G108355 or GRMZM2G047376 or GRMZM2G180691 or GRMZM2G047376 or GRMZM2G109496 or GRMZM2G047376 or GRMZM2G170798 or GRMZM2G544441 or AC233870.1_FG001 or GRMZM2G544441 or GRMZM2G158734 or GRMZM2G544441 or GRMZM2G114172 or GRMZM2G544441 or GRMZM2G420926 or GRMZM2G544441 or GRMZM2G382077 or GRMZM2G544441 or GRMZM2G016930 or GRMZM2G544441 or GRMZM2G041822 or GRMZM2G544441 or GRMZM2G133464 or GRMZM2G544441 or GRMZM2G038195 or GRMZM2G544441 or GRMZM2G119546 or GRMZM2G544441 or GRMZM2G108355 or GRMZM2G544441 or GRMZM2G180691 or GRMZM2G544441 or GRMZM2G109496 or GRMZM2G544441 or GRMZM2G170798 or AC233870.1_FG001 or GRMZM2G158734 or AC233870.1_FG001 or GRMZM2G114172 or AC233870.1_FG001 or GRMZM2G420926 or AC233870.1_FG001 or GRMZM2G382077 or AC233870.1_FG001 or GRMZM2G016930 or AC233870.1_FG001 or GRMZM2G041822 or AC233870.1_FG001 or GRMZM2G133464 or AC233870.1_FG001 or GRMZM2G038195 or AC233870.1_FG001 or GRMZM2G119546 or AC233870.1_FG001 or GRMZM2G108355 or AC233870.1_FG001 or GRMZM2G180691 or AC233870.1_FG001 or GRMZM2G109496 or AC233870.1_FG001 or GRMZM2G170798 or GRMZM2G158734 or GRMZM2G114172 or GRMZM2G158734 or GRMZM2G420926 or GRMZM2G158734 or GRMZM2G382077 or GRMZM2G158734 or GRMZM2G016930 or GRMZM2G158734 or GRMZM2G041822 or GRMZM2G158734 or GRMZM2G133464 or GRMZM2G158734 or GRMZM2G038195 or GRMZM2G158734 or GRMZM2G119546 or GRMZM2G158734 or GRMZM2G108355 or GRMZM2G158734 or GRMZM2G180691 or GRMZM2G158734 or GRMZM2G109496 or GRMZM2G158734 or GRMZM2G170798 or GRMZM2G114172 or GRMZM2G420926 or GRMZM2G114172 or GRMZM2G382077 or GRMZM2G114172 or GRMZM2G016930 or GRMZM2G114172 or GRMZM2G041822 or GRMZM2G114172 or GRMZM2G133464 or GRMZM2G114172 or GRMZM2G038195 or GRMZM2G114172 or GRMZM2G119546 or GRMZM2G114172 or GRMZM2G108355 or GRMZM2G114172 or GRMZM2G180691 or GRMZM2G114172 or GRMZM2G109496 or GRMZM2G114172 or GRMZM2G170798 or GRMZM2G420926 or GRMZM2G382077 or GRMZM2G420926 or GRMZM2G016930 or GRMZM2G420926 or GRMZM2G041822 or GRMZM2G420926 or GRMZM2G133464 or GRMZM2G420926 or GRMZM2G038195 or GRMZM2G420926 or GRMZM2G119546 or GRMZM2G420926 or GRMZM2G108355 or GRMZM2G420926 or GRMZM2G180691 or GRMZM2G420926 or GRMZM2G109496 or GRMZM2G420926 or GRMZM2G170798 or GRMZM2G382077 or GRMZM2G016930 or GRMZM2G382077 or GRMZM2G041822 or GRMZM2G382077 or GRMZM2G133464 or GRMZM2G382077 or GRMZM2G038195 or GRMZM2G382077 or GRMZM2G119546 or GRMZM2G382077 or GRMZM2G108355 or GRMZM2G382077 or GRMZM2G180691 or GRMZM2G382077 or GRMZM2G109496 or GRMZM2G382077 or GRMZM2G170798 or GRMZM2G016930 or GRMZM2G041822 or GRMZM2G016930 or GRMZM2G133464 or GRMZM2G016930 or GRMZM2G038195 or GRMZM2G016930 or GRMZM2G119546 or GRMZM2G016930 or GRMZM2G108355 or GRMZM2G016930 or GRMZM2G180691 or GRMZM2G016930 or GRMZM2G109496 or GRMZM2G016930 or GRMZM2G170798 or GRMZM2G041822 or GRMZM2G133464 or GRMZM2G041822 or GRMZM2G038195 or GRMZM2G041822 or GRMZM2G119546 or GRMZM2G041822 or GRMZM2G108355 or GRMZM2G041822 or GRMZM2G180691 or GRMZM2G041822 or GRMZM2G109496 or GRMZM2G041822 or GRMZM2G170798 or GRMZM2G133464 or GRMZM2G038195 or GRMZM2G133464 or GRMZM2G119546 or GRMZM2G133464 or GRMZM2G108355 or GRMZM2G133464 or GRMZM2G180691 or GRMZM2G133464 or GRMZM2G109496 or GRMZM2G133464 or GRMZM2G170798 or GRMZM2G038195 or GRMZM2G119546 or GRMZM2G038195 or GRMZM2G108355 or GRMZM2G038195 or GRMZM2G180691 or GRMZM2G038195 or GRMZM2G109496 or GRMZM2G038195 or GRMZM2G170798 or GRMZM2G119546 or GRMZM2G108355 or GRMZM2G119546 or GRMZM2G180691 or GRMZM2G119546 or GRMZM2G109496 or GRMZM2G119546 or GRMZM2G170798 or GRMZM2G108355 or GRMZM2G180691 or GRMZM2G108355 or GRMZM2G109496 or GRMZM2G108355 or GRMZM2G170798 or GRMZM2G180691 or GRMZM2G109496 or GRMZM2G180691 or GRMZM2G170798 or GRMZM2G109496 or GRMZM2G170798

3537. Phosphoprotein phosphohydrolase (rev) (R00164[c]_REV)
   Protein + Orthophosphate -> Phosphoprotein + H2O  (cytosol)
   Genes: GRMZM2G104076 or GRMZM2G091061 or GRMZM2G104076 or GRMZM2G019812 or GRMZM2G104076 or GRMZM2G047376 or GRMZM2G104076 or GRMZM2G544441 or GRMZM2G104076 or AC233870.1_FG001 or GRMZM2G104076 or GRMZM2G158734 or GRMZM2G104076 or GRMZM2G114172 or GRMZM2G104076 or GRMZM2G420926 or GRMZM2G104076 or GRMZM2G382077 or GRMZM2G104076 or GRMZM2G016930 or GRMZM2G104076 or GRMZM2G041822 or GRMZM2G104076 or GRMZM2G133464 or GRMZM2G104076 or GRMZM2G038195 or GRMZM2G104076 or GRMZM2G119546 or GRMZM2G104076 or GRMZM2G108355 or GRMZM2G104076 or GRMZM2G180691 or GRMZM2G104076 or GRMZM2G109496 or GRMZM2G104076 or GRMZM2G170798 or GRMZM2G091061 or GRMZM2G019812 or GRMZM2G091061 or GRMZM2G047376 or GRMZM2G091061 or GRMZM2G544441 or GRMZM2G091061 or AC233870.1_FG001 or GRMZM2G091061 or GRMZM2G158734 or GRMZM2G091061 or GRMZM2G114172 or GRMZM2G091061 or GRMZM2G420926 or GRMZM2G091061 or GRMZM2G382077 or GRMZM2G091061 or GRMZM2G016930 or GRMZM2G091061 or GRMZM2G041822 or GRMZM2G091061 or GRMZM2G133464 or GRMZM2G091061 or GRMZM2G038195 or GRMZM2G091061 or GRMZM2G119546 or GRMZM2G091061 or GRMZM2G108355 or GRMZM2G091061 or GRMZM2G180691 or GRMZM2G091061 or GRMZM2G109496 or GRMZM2G091061 or GRMZM2G170798 or GRMZM2G019812 or GRMZM2G047376 or GRMZM2G019812 or GRMZM2G544441 or GRMZM2G019812 or AC233870.1_FG001 or GRMZM2G019812 or GRMZM2G158734 or GRMZM2G019812 or GRMZM2G114172 or GRMZM2G019812 or GRMZM2G420926 or GRMZM2G019812 or GRMZM2G382077 or GRMZM2G019812 or GRMZM2G016930 or GRMZM2G019812 or GRMZM2G041822 or GRMZM2G019812 or GRMZM2G133464 or GRMZM2G019812 or GRMZM2G038195 or GRMZM2G019812 or GRMZM2G119546 or GRMZM2G019812 or GRMZM2G108355 or GRMZM2G019812 or GRMZM2G180691 or GRMZM2G019812 or GRMZM2G109496 or GRMZM2G019812 or GRMZM2G170798 or GRMZM2G047376 or GRMZM2G544441 or GRMZM2G047376 or AC233870.1_FG001 or GRMZM2G047376 or GRMZM2G158734 or GRMZM2G047376 or GRMZM2G114172 or GRMZM2G047376 or GRMZM2G420926 or GRMZM2G047376 or GRMZM2G382077 or GRMZM2G047376 or GRMZM2G016930 or GRMZM2G047376 or GRMZM2G041822 or GRMZM2G047376 or GRMZM2G133464 or GRMZM2G047376 or GRMZM2G038195 or GRMZM2G047376 or GRMZM2G119546 or GRMZM2G047376 or GRMZM2G108355 or GRMZM2G047376 or GRMZM2G180691 or GRMZM2G047376 or GRMZM2G109496 or GRMZM2G047376 or GRMZM2G170798 or GRMZM2G544441 or AC233870.1_FG001 or GRMZM2G544441 or GRMZM2G158734 or GRMZM2G544441 or GRMZM2G114172 or GRMZM2G544441 or GRMZM2G420926 or GRMZM2G544441 or GRMZM2G382077 or GRMZM2G544441 or GRMZM2G016930 or GRMZM2G544441 or GRMZM2G041822 or GRMZM2G544441 or GRMZM2G133464 or GRMZM2G544441 or GRMZM2G038195 or GRMZM2G544441 or GRMZM2G119546 or GRMZM2G544441 or GRMZM2G108355 or GRMZM2G544441 or GRMZM2G180691 or GRMZM2G544441 or GRMZM2G109496 or GRMZM2G544441 or GRMZM2G170798 or AC233870.1_FG001 or GRMZM2G158734 or AC233870.1_FG001 or GRMZM2G114172 or AC233870.1_FG001 or GRMZM2G420926 or AC233870.1_FG001 or GRMZM2G382077 or AC233870.1_FG001 or GRMZM2G016930 or AC233870.1_FG001 or GRMZM2G041822 or AC233870.1_FG001 or GRMZM2G133464 or AC233870.1_FG001 or GRMZM2G038195 or AC233870.1_FG001 or GRMZM2G119546 or AC233870.1_FG001 or GRMZM2G108355 or AC233870.1_FG001 or GRMZM2G180691 or AC233870.1_FG001 or GRMZM2G109496 or AC233870.1_FG001 or GRMZM2G170798 or GRMZM2G158734 or GRMZM2G114172 or GRMZM2G158734 or GRMZM2G420926 or GRMZM2G158734 or GRMZM2G382077 or GRMZM2G158734 or GRMZM2G016930 or GRMZM2G158734 or GRMZM2G041822 or GRMZM2G158734 or GRMZM2G133464 or GRMZM2G158734 or GRMZM2G038195 or GRMZM2G158734 or GRMZM2G119546 or GRMZM2G158734 or GRMZM2G108355 or GRMZM2G158734 or GRMZM2G180691 or GRMZM2G158734 or GRMZM2G109496 or GRMZM2G158734 or GRMZM2G170798 or GRMZM2G114172 or GRMZM2G420926 or GRMZM2G114172 or GRMZM2G382077 or GRMZM2G114172 or GRMZM2G016930 or GRMZM2G114172 or GRMZM2G041822 or GRMZM2G114172 or GRMZM2G133464 or GRMZM2G114172 or GRMZM2G038195 or GRMZM2G114172 or GRMZM2G119546 or GRMZM2G114172 or GRMZM2G108355 or GRMZM2G114172 or GRMZM2G180691 or GRMZM2G114172 or GRMZM2G109496 or GRMZM2G114172 or GRMZM2G170798 or GRMZM2G420926 or GRMZM2G382077 or GRMZM2G420926 or GRMZM2G016930 or GRMZM2G420926 or GRMZM2G041822 or GRMZM2G420926 or GRMZM2G133464 or GRMZM2G420926 or GRMZM2G038195 or GRMZM2G420926 or GRMZM2G119546 or GRMZM2G420926 or GRMZM2G108355 or GRMZM2G420926 or GRMZM2G180691 or GRMZM2G420926 or GRMZM2G109496 or GRMZM2G420926 or GRMZM2G170798 or GRMZM2G382077 or GRMZM2G016930 or GRMZM2G382077 or GRMZM2G041822 or GRMZM2G382077 or GRMZM2G133464 or GRMZM2G382077 or GRMZM2G038195 or GRMZM2G382077 or GRMZM2G119546 or GRMZM2G382077 or GRMZM2G108355 or GRMZM2G382077 or GRMZM2G180691 or GRMZM2G382077 or GRMZM2G109496 or GRMZM2G382077 or GRMZM2G170798 or GRMZM2G016930 or GRMZM2G041822 or GRMZM2G016930 or GRMZM2G133464 or GRMZM2G016930 or GRMZM2G038195 or GRMZM2G016930 or GRMZM2G119546 or GRMZM2G016930 or GRMZM2G108355 or GRMZM2G016930 or GRMZM2G180691 or GRMZM2G016930 or GRMZM2G109496 or GRMZM2G016930 or GRMZM2G170798 or GRMZM2G041822 or GRMZM2G133464 or GRMZM2G041822 or GRMZM2G038195 or GRMZM2G041822 or GRMZM2G119546 or GRMZM2G041822 or GRMZM2G108355 or GRMZM2G041822 or GRMZM2G180691 or GRMZM2G041822 or GRMZM2G109496 or GRMZM2G041822 or GRMZM2G170798 or GRMZM2G133464 or GRMZM2G038195 or GRMZM2G133464 or GRMZM2G119546 or GRMZM2G133464 or GRMZM2G108355 or GRMZM2G133464 or GRMZM2G180691 or GRMZM2G133464 or GRMZM2G109496 or GRMZM2G133464 or GRMZM2G170798 or GRMZM2G038195 or GRMZM2G119546 or GRMZM2G038195 or GRMZM2G108355 or GRMZM2G038195 or GRMZM2G180691 or GRMZM2G038195 or GRMZM2G109496 or GRMZM2G038195 or GRMZM2G170798 or GRMZM2G119546 or GRMZM2G108355 or GRMZM2G119546 or GRMZM2G180691 or GRMZM2G119546 or GRMZM2G109496 or GRMZM2G119546 or GRMZM2G170798 or GRMZM2G108355 or GRMZM2G180691 or GRMZM2G108355 or GRMZM2G109496 or GRMZM2G108355 or GRMZM2G170798 or GRMZM2G180691 or GRMZM2G109496 or GRMZM2G180691 or GRMZM2G170798 or GRMZM2G109496 or GRMZM2G170798

3538. Phosphoprotein phosphohydrolase (fwd) (R00164[d]_FWD)
   Phosphoprotein + H2O -> Protein + Orthophosphate  (d)
   Genes: GRMZM2G104076 or GRMZM2G091061 or GRMZM2G104076 or GRMZM2G019812 or GRMZM2G104076 or GRMZM2G047376 or GRMZM2G104076 or GRMZM2G544441 or GRMZM2G104076 or AC233870.1_FG001 or GRMZM2G104076 or GRMZM2G158734 or GRMZM2G104076 or GRMZM2G114172 or GRMZM2G104076 or GRMZM2G420926 or GRMZM2G104076 or GRMZM2G382077 or GRMZM2G104076 or GRMZM2G016930 or GRMZM2G104076 or GRMZM2G041822 or GRMZM2G104076 or GRMZM2G133464 or GRMZM2G104076 or GRMZM2G038195 or GRMZM2G104076 or GRMZM2G119546 or GRMZM2G104076 or GRMZM2G108355 or GRMZM2G104076 or GRMZM2G180691 or GRMZM2G104076 or GRMZM2G109496 or GRMZM2G104076 or GRMZM2G170798 or GRMZM2G091061 or GRMZM2G019812 or GRMZM2G091061 or GRMZM2G047376 or GRMZM2G091061 or GRMZM2G544441 or GRMZM2G091061 or AC233870.1_FG001 or GRMZM2G091061 or GRMZM2G158734 or GRMZM2G091061 or GRMZM2G114172 or GRMZM2G091061 or GRMZM2G420926 or GRMZM2G091061 or GRMZM2G382077 or GRMZM2G091061 or GRMZM2G016930 or GRMZM2G091061 or GRMZM2G041822 or GRMZM2G091061 or GRMZM2G133464 or GRMZM2G091061 or GRMZM2G038195 or GRMZM2G091061 or GRMZM2G119546 or GRMZM2G091061 or GRMZM2G108355 or GRMZM2G091061 or GRMZM2G180691 or GRMZM2G091061 or GRMZM2G109496 or GRMZM2G091061 or GRMZM2G170798 or GRMZM2G019812 or GRMZM2G047376 or GRMZM2G019812 or GRMZM2G544441 or GRMZM2G019812 or AC233870.1_FG001 or GRMZM2G019812 or GRMZM2G158734 or GRMZM2G019812 or GRMZM2G114172 or GRMZM2G019812 or GRMZM2G420926 or GRMZM2G019812 or GRMZM2G382077 or GRMZM2G019812 or GRMZM2G016930 or GRMZM2G019812 or GRMZM2G041822 or GRMZM2G019812 or GRMZM2G133464 or GRMZM2G019812 or GRMZM2G038195 or GRMZM2G019812 or GRMZM2G119546 or GRMZM2G019812 or GRMZM2G108355 or GRMZM2G019812 or GRMZM2G180691 or GRMZM2G019812 or GRMZM2G109496 or GRMZM2G019812 or GRMZM2G170798 or GRMZM2G047376 or GRMZM2G544441 or GRMZM2G047376 or AC233870.1_FG001 or GRMZM2G047376 or GRMZM2G158734 or GRMZM2G047376 or GRMZM2G114172 or GRMZM2G047376 or GRMZM2G420926 or GRMZM2G047376 or GRMZM2G382077 or GRMZM2G047376 or GRMZM2G016930 or GRMZM2G047376 or GRMZM2G041822 or GRMZM2G047376 or GRMZM2G133464 or GRMZM2G047376 or GRMZM2G038195 or GRMZM2G047376 or GRMZM2G119546 or GRMZM2G047376 or GRMZM2G108355 or GRMZM2G047376 or GRMZM2G180691 or GRMZM2G047376 or GRMZM2G109496 or GRMZM2G047376 or GRMZM2G170798 or GRMZM2G544441 or AC233870.1_FG001 or GRMZM2G544441 or GRMZM2G158734 or GRMZM2G544441 or GRMZM2G114172 or GRMZM2G544441 or GRMZM2G420926 or GRMZM2G544441 or GRMZM2G382077 or GRMZM2G544441 or GRMZM2G016930 or GRMZM2G544441 or GRMZM2G041822 or GRMZM2G544441 or GRMZM2G133464 or GRMZM2G544441 or GRMZM2G038195 or GRMZM2G544441 or GRMZM2G119546 or GRMZM2G544441 or GRMZM2G108355 or GRMZM2G544441 or GRMZM2G180691 or GRMZM2G544441 or GRMZM2G109496 or GRMZM2G544441 or GRMZM2G170798 or AC233870.1_FG001 or GRMZM2G158734 or AC233870.1_FG001 or GRMZM2G114172 or AC233870.1_FG001 or GRMZM2G420926 or AC233870.1_FG001 or GRMZM2G382077 or AC233870.1_FG001 or GRMZM2G016930 or AC233870.1_FG001 or GRMZM2G041822 or AC233870.1_FG001 or GRMZM2G133464 or AC233870.1_FG001 or GRMZM2G038195 or AC233870.1_FG001 or GRMZM2G119546 or AC233870.1_FG001 or GRMZM2G108355 or AC233870.1_FG001 or GRMZM2G180691 or AC233870.1_FG001 or GRMZM2G109496 or AC233870.1_FG001 or GRMZM2G170798 or GRMZM2G158734 or GRMZM2G114172 or GRMZM2G158734 or GRMZM2G420926 or GRMZM2G158734 or GRMZM2G382077 or GRMZM2G158734 or GRMZM2G016930 or GRMZM2G158734 or GRMZM2G041822 or GRMZM2G158734 or GRMZM2G133464 or GRMZM2G158734 or GRMZM2G038195 or GRMZM2G158734 or GRMZM2G119546 or GRMZM2G158734 or GRMZM2G108355 or GRMZM2G158734 or GRMZM2G180691 or GRMZM2G158734 or GRMZM2G109496 or GRMZM2G158734 or GRMZM2G170798 or GRMZM2G114172 or GRMZM2G420926 or GRMZM2G114172 or GRMZM2G382077 or GRMZM2G114172 or GRMZM2G016930 or GRMZM2G114172 or GRMZM2G041822 or GRMZM2G114172 or GRMZM2G133464 or GRMZM2G114172 or GRMZM2G038195 or GRMZM2G114172 or GRMZM2G119546 or GRMZM2G114172 or GRMZM2G108355 or GRMZM2G114172 or GRMZM2G180691 or GRMZM2G114172 or GRMZM2G109496 or GRMZM2G114172 or GRMZM2G170798 or GRMZM2G420926 or GRMZM2G382077 or GRMZM2G420926 or GRMZM2G016930 or GRMZM2G420926 or GRMZM2G041822 or GRMZM2G420926 or GRMZM2G133464 or GRMZM2G420926 or GRMZM2G038195 or GRMZM2G420926 or GRMZM2G119546 or GRMZM2G420926 or GRMZM2G108355 or GRMZM2G420926 or GRMZM2G180691 or GRMZM2G420926 or GRMZM2G109496 or GRMZM2G420926 or GRMZM2G170798 or GRMZM2G382077 or GRMZM2G016930 or GRMZM2G382077 or GRMZM2G041822 or GRMZM2G382077 or GRMZM2G133464 or GRMZM2G382077 or GRMZM2G038195 or GRMZM2G382077 or GRMZM2G119546 or GRMZM2G382077 or GRMZM2G108355 or GRMZM2G382077 or GRMZM2G180691 or GRMZM2G382077 or GRMZM2G109496 or GRMZM2G382077 or GRMZM2G170798 or GRMZM2G016930 or GRMZM2G041822 or GRMZM2G016930 or GRMZM2G133464 or GRMZM2G016930 or GRMZM2G038195 or GRMZM2G016930 or GRMZM2G119546 or GRMZM2G016930 or GRMZM2G108355 or GRMZM2G016930 or GRMZM2G180691 or GRMZM2G016930 or GRMZM2G109496 or GRMZM2G016930 or GRMZM2G170798 or GRMZM2G041822 or GRMZM2G133464 or GRMZM2G041822 or GRMZM2G038195 or GRMZM2G041822 or GRMZM2G119546 or GRMZM2G041822 or GRMZM2G108355 or GRMZM2G041822 or GRMZM2G180691 or GRMZM2G041822 or GRMZM2G109496 or GRMZM2G041822 or GRMZM2G170798 or GRMZM2G133464 or GRMZM2G038195 or GRMZM2G133464 or GRMZM2G119546 or GRMZM2G133464 or GRMZM2G108355 or GRMZM2G133464 or GRMZM2G180691 or GRMZM2G133464 or GRMZM2G109496 or GRMZM2G133464 or GRMZM2G170798 or GRMZM2G038195 or GRMZM2G119546 or GRMZM2G038195 or GRMZM2G108355 or GRMZM2G038195 or GRMZM2G180691 or GRMZM2G038195 or GRMZM2G109496 or GRMZM2G038195 or GRMZM2G170798 or GRMZM2G119546 or GRMZM2G108355 or GRMZM2G119546 or GRMZM2G180691 or GRMZM2G119546 or GRMZM2G109496 or GRMZM2G119546 or GRMZM2G170798 or GRMZM2G108355 or GRMZM2G180691 or GRMZM2G108355 or GRMZM2G109496 or GRMZM2G108355 or GRMZM2G170798 or GRMZM2G180691 or GRMZM2G109496 or GRMZM2G180691 or GRMZM2G170798 or GRMZM2G109496 or GRMZM2G170798

3539. Phosphoprotein phosphohydrolase (rev) (R00164[d]_REV)
   Protein + Orthophosphate -> Phosphoprotein + H2O  (d)
   Genes: GRMZM2G104076 or GRMZM2G091061 or GRMZM2G104076 or GRMZM2G019812 or GRMZM2G104076 or GRMZM2G047376 or GRMZM2G104076 or GRMZM2G544441 or GRMZM2G104076 or AC233870.1_FG001 or GRMZM2G104076 or GRMZM2G158734 or GRMZM2G104076 or GRMZM2G114172 or GRMZM2G104076 or GRMZM2G420926 or GRMZM2G104076 or GRMZM2G382077 or GRMZM2G104076 or GRMZM2G016930 or GRMZM2G104076 or GRMZM2G041822 or GRMZM2G104076 or GRMZM2G133464 or GRMZM2G104076 or GRMZM2G038195 or GRMZM2G104076 or GRMZM2G119546 or GRMZM2G104076 or GRMZM2G108355 or GRMZM2G104076 or GRMZM2G180691 or GRMZM2G104076 or GRMZM2G109496 or GRMZM2G104076 or GRMZM2G170798 or GRMZM2G091061 or GRMZM2G019812 or GRMZM2G091061 or GRMZM2G047376 or GRMZM2G091061 or GRMZM2G544441 or GRMZM2G091061 or AC233870.1_FG001 or GRMZM2G091061 or GRMZM2G158734 or GRMZM2G091061 or GRMZM2G114172 or GRMZM2G091061 or GRMZM2G420926 or GRMZM2G091061 or GRMZM2G382077 or GRMZM2G091061 or GRMZM2G016930 or GRMZM2G091061 or GRMZM2G041822 or GRMZM2G091061 or GRMZM2G133464 or GRMZM2G091061 or GRMZM2G038195 or GRMZM2G091061 or GRMZM2G119546 or GRMZM2G091061 or GRMZM2G108355 or GRMZM2G091061 or GRMZM2G180691 or GRMZM2G091061 or GRMZM2G109496 or GRMZM2G091061 or GRMZM2G170798 or GRMZM2G019812 or GRMZM2G047376 or GRMZM2G019812 or GRMZM2G544441 or GRMZM2G019812 or AC233870.1_FG001 or GRMZM2G019812 or GRMZM2G158734 or GRMZM2G019812 or GRMZM2G114172 or GRMZM2G019812 or GRMZM2G420926 or GRMZM2G019812 or GRMZM2G382077 or GRMZM2G019812 or GRMZM2G016930 or GRMZM2G019812 or GRMZM2G041822 or GRMZM2G019812 or GRMZM2G133464 or GRMZM2G019812 or GRMZM2G038195 or GRMZM2G019812 or GRMZM2G119546 or GRMZM2G019812 or GRMZM2G108355 or GRMZM2G019812 or GRMZM2G180691 or GRMZM2G019812 or GRMZM2G109496 or GRMZM2G019812 or GRMZM2G170798 or GRMZM2G047376 or GRMZM2G544441 or GRMZM2G047376 or AC233870.1_FG001 or GRMZM2G047376 or GRMZM2G158734 or GRMZM2G047376 or GRMZM2G114172 or GRMZM2G047376 or GRMZM2G420926 or GRMZM2G047376 or GRMZM2G382077 or GRMZM2G047376 or GRMZM2G016930 or GRMZM2G047376 or GRMZM2G041822 or GRMZM2G047376 or GRMZM2G133464 or GRMZM2G047376 or GRMZM2G038195 or GRMZM2G047376 or GRMZM2G119546 or GRMZM2G047376 or GRMZM2G108355 or GRMZM2G047376 or GRMZM2G180691 or GRMZM2G047376 or GRMZM2G109496 or GRMZM2G047376 or GRMZM2G170798 or GRMZM2G544441 or AC233870.1_FG001 or GRMZM2G544441 or GRMZM2G158734 or GRMZM2G544441 or GRMZM2G114172 or GRMZM2G544441 or GRMZM2G420926 or GRMZM2G544441 or GRMZM2G382077 or GRMZM2G544441 or GRMZM2G016930 or GRMZM2G544441 or GRMZM2G041822 or GRMZM2G544441 or GRMZM2G133464 or GRMZM2G544441 or GRMZM2G038195 or GRMZM2G544441 or GRMZM2G119546 or GRMZM2G544441 or GRMZM2G108355 or GRMZM2G544441 or GRMZM2G180691 or GRMZM2G544441 or GRMZM2G109496 or GRMZM2G544441 or GRMZM2G170798 or AC233870.1_FG001 or GRMZM2G158734 or AC233870.1_FG001 or GRMZM2G114172 or AC233870.1_FG001 or GRMZM2G420926 or AC233870.1_FG001 or GRMZM2G382077 or AC233870.1_FG001 or GRMZM2G016930 or AC233870.1_FG001 or GRMZM2G041822 or AC233870.1_FG001 or GRMZM2G133464 or AC233870.1_FG001 or GRMZM2G038195 or AC233870.1_FG001 or GRMZM2G119546 or AC233870.1_FG001 or GRMZM2G108355 or AC233870.1_FG001 or GRMZM2G180691 or AC233870.1_FG001 or GRMZM2G109496 or AC233870.1_FG001 or GRMZM2G170798 or GRMZM2G158734 or GRMZM2G114172 or GRMZM2G158734 or GRMZM2G420926 or GRMZM2G158734 or GRMZM2G382077 or GRMZM2G158734 or GRMZM2G016930 or GRMZM2G158734 or GRMZM2G041822 or GRMZM2G158734 or GRMZM2G133464 or GRMZM2G158734 or GRMZM2G038195 or GRMZM2G158734 or GRMZM2G119546 or GRMZM2G158734 or GRMZM2G108355 or GRMZM2G158734 or GRMZM2G180691 or GRMZM2G158734 or GRMZM2G109496 or GRMZM2G158734 or GRMZM2G170798 or GRMZM2G114172 or GRMZM2G420926 or GRMZM2G114172 or GRMZM2G382077 or GRMZM2G114172 or GRMZM2G016930 or GRMZM2G114172 or GRMZM2G041822 or GRMZM2G114172 or GRMZM2G133464 or GRMZM2G114172 or GRMZM2G038195 or GRMZM2G114172 or GRMZM2G119546 or GRMZM2G114172 or GRMZM2G108355 or GRMZM2G114172 or GRMZM2G180691 or GRMZM2G114172 or GRMZM2G109496 or GRMZM2G114172 or GRMZM2G170798 or GRMZM2G420926 or GRMZM2G382077 or GRMZM2G420926 or GRMZM2G016930 or GRMZM2G420926 or GRMZM2G041822 or GRMZM2G420926 or GRMZM2G133464 or GRMZM2G420926 or GRMZM2G038195 or GRMZM2G420926 or GRMZM2G119546 or GRMZM2G420926 or GRMZM2G108355 or GRMZM2G420926 or GRMZM2G180691 or GRMZM2G420926 or GRMZM2G109496 or GRMZM2G420926 or GRMZM2G170798 or GRMZM2G382077 or GRMZM2G016930 or GRMZM2G382077 or GRMZM2G041822 or GRMZM2G382077 or GRMZM2G133464 or GRMZM2G382077 or GRMZM2G038195 or GRMZM2G382077 or GRMZM2G119546 or GRMZM2G382077 or GRMZM2G108355 or GRMZM2G382077 or GRMZM2G180691 or GRMZM2G382077 or GRMZM2G109496 or GRMZM2G382077 or GRMZM2G170798 or GRMZM2G016930 or GRMZM2G041822 or GRMZM2G016930 or GRMZM2G133464 or GRMZM2G016930 or GRMZM2G038195 or GRMZM2G016930 or GRMZM2G119546 or GRMZM2G016930 or GRMZM2G108355 or GRMZM2G016930 or GRMZM2G180691 or GRMZM2G016930 or GRMZM2G109496 or GRMZM2G016930 or GRMZM2G170798 or GRMZM2G041822 or GRMZM2G133464 or GRMZM2G041822 or GRMZM2G038195 or GRMZM2G041822 or GRMZM2G119546 or GRMZM2G041822 or GRMZM2G108355 or GRMZM2G041822 or GRMZM2G180691 or GRMZM2G041822 or GRMZM2G109496 or GRMZM2G041822 or GRMZM2G170798 or GRMZM2G133464 or GRMZM2G038195 or GRMZM2G133464 or GRMZM2G119546 or GRMZM2G133464 or GRMZM2G108355 or GRMZM2G133464 or GRMZM2G180691 or GRMZM2G133464 or GRMZM2G109496 or GRMZM2G133464 or GRMZM2G170798 or GRMZM2G038195 or GRMZM2G119546 or GRMZM2G038195 or GRMZM2G108355 or GRMZM2G038195 or GRMZM2G180691 or GRMZM2G038195 or GRMZM2G109496 or GRMZM2G038195 or GRMZM2G170798 or GRMZM2G119546 or GRMZM2G108355 or GRMZM2G119546 or GRMZM2G180691 or GRMZM2G119546 or GRMZM2G109496 or GRMZM2G119546 or GRMZM2G170798 or GRMZM2G108355 or GRMZM2G180691 or GRMZM2G108355 or GRMZM2G109496 or GRMZM2G108355 or GRMZM2G170798 or GRMZM2G180691 or GRMZM2G109496 or GRMZM2G180691 or GRMZM2G170798 or GRMZM2G109496 or GRMZM2G170798

3540. L-lysine NAD+ oxidoreductase (deaminating, cyclizing) (fwd) (R00445[d]_FWD)
   L-Lysine + NAD -> Delta1-Piperideine-2-Carboxylate + Ammonia + H+ + NADH  (d)

3541. L-lysine NAD+ oxidoreductase (deaminating, cyclizing) (rev) (R00445[d]_REV)
   Delta1-Piperideine-2-Carboxylate + Ammonia + H+ + NADH -> L-Lysine + NAD  (d)

3542. (fwd) (R00459[d]_FWD)
   L-Lysine -> L-Pipecolate  (d)

3543. (rev) (R00459[d]_REV)
   L-Pipecolate -> L-Lysine  (d)

3544. L-lysine NAD+ oxidoreductase (deaminating, cyclizing) (fwd) (R00445[q]_FWD)
   L-Lysine + NAD -> Delta1-Piperideine-2-Carboxylate + NADH + H+ + Ammonia  (q)

3545. L-lysine NAD+ oxidoreductase (deaminating, cyclizing) (rev) (R00445[q]_REV)
   Delta1-Piperideine-2-Carboxylate + NADH + H+ + Ammonia -> L-Lysine + NAD  (q)

3546. (fwd) (R00459[c]_FWD)
   L-Lysine -> L-Pipecolate  (cytosol)

3547. (rev) (R00459[c]_REV)
   L-Pipecolate -> L-Lysine  (cytosol)

3548. aldehyde NADP+ oxidoreductase (fwd) (R00634[x]_FWD)
   Aldehyde + NADP + H2O -> Carboxylate + H+ + NADPH  (compartment x)
   Genes: GRMZM2G118800

3549. aldehyde NADP+ oxidoreductase (rev) (R00634[x]_REV)
   Carboxylate + H+ + NADPH -> Aldehyde + NADP + H2O  (compartment x)
   Genes: GRMZM2G118800

3550. Phosphatidylcholine 2-acylhydrolase (rev) (R01313[x]_REV)
   1-Acyl-Sn-Glycero-3-Phosphocholine + Carboxylate -> H2O + Phosphatidylcholine  (compartment x)
   Genes: GRMZM2G137174 or GRMZM2G068789 or GRMZM2G090230 or GRMZM2G583062 or GRMZM2G438301 or GRMZM2G061790 or mir2 or GRMZM5G806182 or GRMZM2G340065 or GRMZM2G020953 or GRMZM2G129291 or GRMZM2G163533 or GRMZM2G410978 or GRMZM5G826801 or GRMZM2G049609 or GRMZM2G048470 or GRMZM2G045294 or GRMZM2G033820 or GRMZM2G355572 or GRMZM2G360021 or GRMZM2G037015 or GRMZM2G496110 or GRMZM2G010435 or GRMZM2G062544 or GRMZM2G177755 or GRMZM2G105362 or GRMZM2G396674 or GRMZM2G072578 or GRMZM2G368610 or GRMZM2G029756 or AC233916.1_FGP002 or GRMZM5G812425 or AC234154.1_FGP008 or GRMZM2G451672 or GRMZM2G023335 or GRMZM2G359904 or GRMZM2G097704 or GRMZM2G117627 or GRMZM2G174860 or GRMZM2G318860 or GRMZM5G832114 or GRMZM2G353444 or GRMZM2G406951 or GRMZM2G007157 or GRMZM2G426556 or GRMZM2G058149

3551. Phosphatidylcholine 2-acylhydrolase (fwd) (R01313[x]_FWD)
   H2O + Phosphatidylcholine -> 1-Acyl-Sn-Glycero-3-Phosphocholine + Carboxylate  (compartment x)
   Genes: GRMZM2G137174 or GRMZM2G068789 or GRMZM2G090230 or GRMZM2G583062 or GRMZM2G438301 or GRMZM2G061790 or mir2 or GRMZM5G806182 or GRMZM2G340065 or GRMZM2G020953 or GRMZM2G129291 or GRMZM2G163533 or GRMZM2G410978 or GRMZM5G826801 or GRMZM2G049609 or GRMZM2G048470 or GRMZM2G045294 or GRMZM2G033820 or GRMZM2G355572 or GRMZM2G360021 or GRMZM2G037015 or GRMZM2G496110 or GRMZM2G010435 or GRMZM2G062544 or GRMZM2G177755 or GRMZM2G105362 or GRMZM2G396674 or GRMZM2G072578 or GRMZM2G368610 or GRMZM2G029756 or AC233916.1_FGP002 or GRMZM5G812425 or AC234154.1_FGP008 or GRMZM2G451672 or GRMZM2G023335 or GRMZM2G359904 or GRMZM2G097704 or GRMZM2G117627 or GRMZM2G174860 or GRMZM2G318860 or GRMZM5G832114 or GRMZM2G353444 or GRMZM2G406951 or GRMZM2G007157 or GRMZM2G426556 or GRMZM2G058149

3552. (fwd) (R00864[m]_FWD)
   Sulfur + Sulfite -> S2O3  (mitochondrion)

3553. (rev) (R00864[m]_REV)
   S2O3 -> Sulfur + Sulfite  (mitochondrion)

3554. (fwd) (R00864[n]_FWD)
   Sulfur + Sulfite -> S2O3  (nucleus)

3555. (rev) (R00864[n]_REV)
   S2O3 -> Sulfur + Sulfite  (nucleus)

3556. butanoyl-CoA electron-transfer flavoprotein 2,3-oxidoreductase (fwd) (R01178[x]_FWD)
   Electron-Transferring Flavoprotein + Butanoyl-CoA -> Etf-Reduced + Crotonoyl-CoA  (compartment x)
   Genes: GRMZM2G052630

3557. butanoyl-CoA electron-transfer flavoprotein 2,3-oxidoreductase (rev) (R01178[x]_REV)
   Etf-Reduced + Crotonoyl-CoA -> Electron-Transferring Flavoprotein + Butanoyl-CoA  (compartment x)
   Genes: GRMZM2G052630

3558. citrate hydroxymutase (fwd) (R01324_mod[c]_FWD)
   Cit -> (1R,2S)-1-Hydroxypropane-1,2,3-Tricarboxylate  (cytosol)
   Genes: GRMZM2G020801

3559. citrate hydroxymutase (rev) (R01324_mod[c]_REV)
   (1R,2S)-1-Hydroxypropane-1,2,3-Tricarboxylate -> Cit  (cytosol)
   Genes: GRMZM2G020801

3560. citrate hydroxymutase (fwd) (R01324_mod[d]_FWD)
   Cit -> (1R,2S)-1-Hydroxypropane-1,2,3-Tricarboxylate  (d)
   Genes: GRMZM2G020801

3561. citrate hydroxymutase (rev) (R01324_mod[d]_REV)
   (1R,2S)-1-Hydroxypropane-1,2,3-Tricarboxylate -> Cit  (d)
   Genes: GRMZM2G020801

3562. (S)-2-Hydroxy-acid oxygen 2-oxidoreductase (fwd) (R01341[x]_FWD)
   (S)-2-Hydroxyacid + Oxygen -> 2-Oxo Acid + Hydrogen Peroxide  (compartment x)
   Genes: GRMZM2G129246 or GRMZM2G076145 or GRMZM2G076239 or GRMZM5G853854 or GRMZM2G148194 or GRMZM5G877941

3563. (S)-2-Hydroxy-acid oxygen 2-oxidoreductase (rev) (R01341[x]_REV)
   2-Oxo Acid + Hydrogen Peroxide -> (S)-2-Hydroxyacid + Oxygen  (compartment x)
   Genes: GRMZM2G129246 or GRMZM2G076145 or GRMZM2G076239 or GRMZM5G853854 or GRMZM2G148194 or GRMZM5G877941

3564. 4-Aminobenzoate carboxy-lyase (fwd) (R01860[p]_FWD)
   4-Aminobenzoate -> Aniline + CO2  (compartment p)

3565. 4-Aminobenzoate carboxy-lyase (rev) (R01860[p]_REV)
   Aniline + CO2 -> 4-Aminobenzoate  (compartment p)

3566. 4-Aminobenzoate carboxy-lyase (fwd) (R01860[q]_FWD)
   4-Aminobenzoate -> Aniline + CO2  (q)

3567. 4-Aminobenzoate carboxy-lyase (rev) (R01860[q]_REV)
   Aniline + CO2 -> 4-Aminobenzoate  (q)

3568. UDPglucose sterol 3-O-beta-D-glucosyltransferase (fwd) (R02113[r]_FWD)
   Sterol + UDP-Glucose -> O-Glucosylsterols + UDP  (endoplasmic reticulum)
   Genes: GRMZM2G007721

3569. UDPglucose sterol 3-O-beta-D-glucosyltransferase (rev) (R02113[r]_REV)
   O-Glucosylsterols + UDP -> Sterol + UDP-Glucose  (endoplasmic reticulum)
   Genes: GRMZM2G007721

3570. UDPglucose sterol 3-O-beta-D-glucosyltransferase (fwd) (R02113[s]_FWD)
   Sterol + UDP-Glucose -> O-Glucosylsterols + UDP  (compartment s)
   Genes: GRMZM2G007721

3571. UDPglucose sterol 3-O-beta-D-glucosyltransferase (rev) (R02113[s]_REV)
   O-Glucosylsterols + UDP -> Sterol + UDP-Glucose  (compartment s)
   Genes: GRMZM2G007721

3572. Polynucleotide 3'-phosphohydrolase (fwd) (R02248[c]_FWD)
   3'-Phosphopolynucleotide + H2O -> Polynucleotide + Orthophosphate  (cytosol)
   Genes: GRMZM2G111510

3573. Polynucleotide 3'-phosphohydrolase (rev) (R02248[c]_REV)
   Polynucleotide + Orthophosphate -> 3'-Phosphopolynucleotide + H2O  (cytosol)
   Genes: GRMZM2G111510

3574. 5'-Phosphopolynucleotide 5'-phosphohydrolase (rev) (R02249[c]_REV)
   Orthophosphate + Polynucleotide -> 5'-Phosphopolynucleotide + H2O  (cytosol)
   Genes: GRMZM2G030463

3575. 5'-Phosphopolynucleotide 5'-phosphohydrolase (fwd) (R02249[c]_FWD)
   5'-Phosphopolynucleotide + H2O -> Orthophosphate + Polynucleotide  (cytosol)
   Genes: GRMZM2G030463

3576. Polynucleotide 3'-phosphohydrolase (fwd) (R02248[d]_FWD)
   3'-Phosphopolynucleotide + H2O -> Polynucleotide + Orthophosphate  (d)
   Genes: GRMZM2G111510

3577. Polynucleotide 3'-phosphohydrolase (rev) (R02248[d]_REV)
   Polynucleotide + Orthophosphate -> 3'-Phosphopolynucleotide + H2O  (d)
   Genes: GRMZM2G111510

3578. 5'-Phosphopolynucleotide 5'-phosphohydrolase (rev) (R02249[d]_REV)
   Orthophosphate + Polynucleotide -> 5'-Phosphopolynucleotide + H2O  (d)
   Genes: GRMZM2G030463

3579. 5'-Phosphopolynucleotide 5'-phosphohydrolase (fwd) (R02249[d]_FWD)
   5'-Phosphopolynucleotide + H2O -> Orthophosphate + Polynucleotide  (d)
   Genes: GRMZM2G030463